AGORA2 Bacillus amyloliquefaciens DSM7: Cholesterol metabolism
Organism: Bacillus amyloliquefaciens DSM7
4 reactions and 4 genes.

- Dimethylallyl diphosphate + Isopentenyl diphosphate => Geranyl diphosphate + Diphosphate in the cytosol. Dimethylallyltranstransferase (EC 2.5.1.1), encoded by g.2986.peg.1130.
- Geranyl diphosphate + Isopentenyl diphosphate => Farnesyl diphosphate + Diphosphate in the cytosol. Geranyltranstransferase (EC 2.5.1.10), encoded by ((g.2986.peg.1130)) or ((g.2986.peg.1130)).
- Farnesyl diphosphate + Isopentenyl diphosphate => 2-trans,6-trans,10-trans-geranylgeranyl diphosphate(3-) + Diphosphate in the cytosol. Farnesyltranstransferase (EC 2.5.1.29), encoded by ((g.2986.peg.1658)) or ((g.2986.peg.1393)).
- Farnesyl diphosphate + Isopentenyl diphosphate => Diphosphate + trans,trans,cis-Geranylgeranyl diphosphate in the cytosol. Farnesyltranstransferase (Trans, Trans, Cis-Geranylgeranyl Diphosphate-Generating) (EC 2.5.1.-), encoded by g.2986.peg.709.